Riboflavin metabolism in an organism or community that the file does not name
Subsystem of 1174_or_mb1_mdr_rdr_dp_mb2_lib_bz_fix (JorgeAEP/JorgeEspejel_MasterThesis), a genome-scale metabolic model of an organism or community that the file does not name. It holds 3 reactions and 4 genes.
The model file names no subsystems; reactions are grouped by the subsystem or pathway that their identifiers have in BiGG, VMH, KEGG or MetaCyc, so a group may be only a fragment of its pathway.

1. Acid phosphatase (FMN), EC 3.1.3.102, 3.1.3.2
   FMN + H2O => Phosphate + Riboflavin  (cytosol)
   Genes: CMLODL_01141 or CMLODL_02023
   Rhea 35587, 35588; KEGG R00548; MetaNetX MNXR95393

2. GTP cyclohydrolase II
   GTP + 3 H2O => 2 5 Diamino 6 hydroxy 4 5 phosphoribosylamino pyrimidine + Formate + 2 H+ + Diphosphate  (cytosol)
   Genes: CMLODL_01190 or CMLODL_01962
   MetaNetX MNXR100454

3. Diaminohydroxyphosphoribosylaminopyrimidine deaminase
   2 5 Diamino 6 hydroxy 4 5 phosphoribosylamino pyrimidine + H2O + H+ => 5-Amino-6-(5'-phosphoribosylamino)uracil + Ammonium  (cytosol)
   MetaNetX MNXR97430

Genes: CMLODL_01141, CMLODL_02023, CMLODL_01190, CMLODL_01962